One subsystem of GCA_900637515.1 (dienerlab/2026_strain_course), a genome-scale metabolic model of an organism or community that the file does not name: 4 reactions and 1 gene.

1. hydrogen-peroxide:hydrogen-peroxide oxidoreductase, EC 1.11.1.6, 1.11.1.21
   2 H2O2 -> 2 H2O + O2  (cytosol)
   Genes: LR134375_1_1829

2. methanol:hydrogen-peroxide oxidoreductase, EC 1.11.1.6, 1.11.1.21
   H2O2 + Methanol -> 2 H2O + Formaldehyde  (cytosol)
   Genes: LR134375_1_1829

3. Hydorogen-peroxide:hydrogen-peroxide oxidoreductase, EC 1.11.1.6, 1.11.1.21
   3 O2 + 2 3-Hydroxyanthranilate -> 3 H2O2 + Cinnavalininate  (cytosol)
   Genes: LR134375_1_1829

4. Hydorogen-peroxide:hydrogen-peroxide oxidoreductase, EC 1.11.1.6, 1.11.1.21
   4 O2 + 2 3-Hydroxyanthranilate -> 2 H+ + 2 H2O2 + Cinnavalininate + 2 O2-  (cytosol)
   Genes: LR134375_1_1829

Subsystem: PWY2